One subsystem of The Consensus Genome-Scale Metabolic Model of Yeast (cltorrealba/DC_dFBA_Zenteno), a genome-scale metabolic model of Saccharomyces cerevisiae S288C: 170 reactions and 6 genes (part 2 of 2).

reaction | equation | compartment | EC | gene rule | PMID
IPC synthase (PI (1-16:0, 2-16:1) ceramide-2 (C26)) | ceramide-2 (C26) [Golgi] + 1-phosphatidyl-1D-myo-inositol (1-16:0, 2-16:1) [Golgi membrane] → inositol-P-ceramide B (C26) [Golgi] + diglyceride (1-16:0, 2-16:1) [Golgi membrane] | several | 2.-.-.- | KEI1 and AUR1 | 18296751, 9092515
MIPC synthase | GDP-alpha-D-mannose + inositol-P-ceramide B (C26) → GDP + H+ + mannosylinositol phosphorylceramide B (C26) | Golgi | 2.-.-.-, 2.4.-.- | (CSG2 and CSH1) or (CSG2 and SUR1) | 12954640, 18296751
inositolphosphotransferase (PI (1-16:0, 2-16:1) MIPC-B (C26)) | mannosylinositol phosphorylceramide B (C26) [Golgi] + 1-phosphatidyl-1D-myo-inositol (1-16:0, 2-16:1) [Golgi membrane] → inositol phosphomannosylinositol phosphoceramide B (C26) [Golgi] + diglyceride (1-16:0, 2-16:1) [Golgi membrane] | several | 2.-.-.- | IPT1 | 18296751, 9368028
inositolphosphotransferase (PI (1-16:1, 2-16:1) MIPC-B (C26)) | mannosylinositol phosphorylceramide B (C26) [Golgi] + 1-phosphatidyl-1D-myo-inositol (1-16:1, 2-16:1) [Golgi membrane] → inositol phosphomannosylinositol phosphoceramide B (C26) [Golgi] + diglyceride (1-16:1, 2-16:1) [Golgi membrane] | several | 2.-.-.- | IPT1 | 18296751, 9368028
inositolphosphotransferase (PI (1-18:0, 2-16:1) MIPC-B (C26)) | mannosylinositol phosphorylceramide B (C26) [Golgi] + 1-phosphatidyl-1D-myo-inositol (1-18:0, 2-16:1) [Golgi membrane] → inositol phosphomannosylinositol phosphoceramide B (C26) [Golgi] + diglyceride (1-18:0, 2-16:1) [Golgi membrane] | several | 2.-.-.- | IPT1 | 18296751, 9368028
inositolphosphotransferase (PI (1-18:1, 2-16:1) MIPC-B (C26)) | mannosylinositol phosphorylceramide B (C26) [Golgi] + 1-phosphatidyl-1D-myo-inositol (1-18:1, 2-16:1) [Golgi membrane] → inositol phosphomannosylinositol phosphoceramide B (C26) [Golgi] + diglyceride (1-18:1, 2-16:1) [Golgi membrane] | several | 2.-.-.- | IPT1 | 18296751, 9368028
inositolphosphotransferase (PI (1-16:0, 2-18:1) MIPC-B (C26)) | mannosylinositol phosphorylceramide B (C26) [Golgi] + 1-phosphatidyl-1D-myo-inositol (1-16:0, 2-18:1) [Golgi membrane] → inositol phosphomannosylinositol phosphoceramide B (C26) [Golgi] + diglyceride (1-16:0, 2-18:1) [Golgi membrane] | several | 2.-.-.- | IPT1 | 18296751, 9368028
inositolphosphotransferase (PI (1-16:1, 2-18:1) MIPC-B (C26)) | mannosylinositol phosphorylceramide B (C26) [Golgi] + 1-phosphatidyl-1D-myo-inositol (1-16:1, 2-18:1) [Golgi membrane] → inositol phosphomannosylinositol phosphoceramide B (C26) [Golgi] + diglyceride (1-16:1, 2-18:1) [Golgi membrane] | several | 2.-.-.- | IPT1 | 18296751, 9368028
inositolphosphotransferase (PI (1-18:0, 2-18:1) MIPC-B (C26)) | mannosylinositol phosphorylceramide B (C26) [Golgi] + 1-phosphatidyl-1D-myo-inositol (1-18:0, 2-18:1) [Golgi membrane] → inositol phosphomannosylinositol phosphoceramide B (C26) [Golgi] + diglyceride (1-18:0, 2-18:1) [Golgi membrane] | several | 2.-.-.- | IPT1 | 18296751, 9368028
inositolphosphotransferase (PI (1-18:1, 2-18:1) MIPC-B (C26)) | mannosylinositol phosphorylceramide B (C26) [Golgi] + 1-phosphatidyl-1D-myo-inositol (1-18:1, 2-18:1) [Golgi membrane] → inositol phosphomannosylinositol phosphoceramide B (C26) [Golgi] + diglyceride (1-18:1, 2-18:1) [Golgi membrane] | several | 2.-.-.- | IPT1 | 18296751, 9368028
IPC synthase (PI (1-16:1, 2-16:1) ceramide-2 (C26)) | ceramide-2 (C26) [Golgi] + 1-phosphatidyl-1D-myo-inositol (1-16:1, 2-16:1) [Golgi membrane] → inositol-P-ceramide B (C26) [Golgi] + diglyceride (1-16:1, 2-16:1) [Golgi membrane] | several | 2.-.-.- | KEI1 and AUR1 | 18296751, 9092515
IPC synthase (PI (1-18:0, 2-16:1) ceramide-2 (C26)) | ceramide-2 (C26) [Golgi] + 1-phosphatidyl-1D-myo-inositol (1-18:0, 2-16:1) [Golgi membrane] → inositol-P-ceramide B (C26) [Golgi] + diglyceride (1-18:0, 2-16:1) [Golgi membrane] | several | 2.-.-.- | KEI1 and AUR1 | 18296751, 9092515
IPC synthase (PI (1-18:1, 2-16:1) ceramide-2 (C26)) | ceramide-2 (C26) [Golgi] + 1-phosphatidyl-1D-myo-inositol (1-18:1, 2-16:1) [Golgi membrane] → inositol-P-ceramide B (C26) [Golgi] + diglyceride (1-18:1, 2-16:1) [Golgi membrane] | several | 2.-.-.- | KEI1 and AUR1 | 18296751, 9092515
IPC synthase (PI (1-16:0, 2-18:1) ceramide-2 (C26)) | ceramide-2 (C26) [Golgi] + 1-phosphatidyl-1D-myo-inositol (1-16:0, 2-18:1) [Golgi membrane] → inositol-P-ceramide B (C26) [Golgi] + diglyceride (1-16:0, 2-18:1) [Golgi membrane] | several | 2.-.-.- | KEI1 and AUR1 | 18296751, 9092515
IPC synthase (PI (1-16:1, 2-18:1) ceramide-2 (C26)) | ceramide-2 (C26) [Golgi] + 1-phosphatidyl-1D-myo-inositol (1-16:1, 2-18:1) [Golgi membrane] → inositol-P-ceramide B (C26) [Golgi] + diglyceride (1-16:1, 2-18:1) [Golgi membrane] | several | 2.-.-.- | KEI1 and AUR1 | 18296751, 9092515
IPC synthase (PI (1-18:0, 2-18:1) ceramide-2 (C26)) | ceramide-2 (C26) [Golgi] + 1-phosphatidyl-1D-myo-inositol (1-18:0, 2-18:1) [Golgi membrane] → inositol-P-ceramide B (C26) [Golgi] + diglyceride (1-18:0, 2-18:1) [Golgi membrane] | several | 2.-.-.- | KEI1 and AUR1 | 18296751, 9092515
IPC synthase (PI (1-18:1, 2-18:1) ceramide-2 (C26)) | ceramide-2 (C26) [Golgi] + 1-phosphatidyl-1D-myo-inositol (1-18:1, 2-18:1) [Golgi membrane] → inositol-P-ceramide B (C26) [Golgi] + diglyceride (1-18:1, 2-18:1) [Golgi membrane] | several | 2.-.-.- | KEI1 and AUR1 | 18296751, 9092515
IPC synthase (PI (1-16:0, 2-16:1) ceramide-3 (C24)) | ceramide-3 (C24) [Golgi] + 1-phosphatidyl-1D-myo-inositol (1-16:0, 2-16:1) [Golgi membrane] → inositol-P-ceramide C (C24) [Golgi] + diglyceride (1-16:0, 2-16:1) [Golgi membrane] | several | 2.-.-.- | KEI1 and AUR1 | 18296751, 9092515
MIPC synthase | GDP-alpha-D-mannose + inositol-P-ceramide C (C24) → GDP + H+ + mannosylinositol phosphorylceramide C (C24) | Golgi | 2.-.-.-, 2.4.-.- | (CSG2 and CSH1) or (CSG2 and SUR1) | 12954640, 18296751
inositolphosphotransferase (PI (1-16:0, 2-16:1) MIPC-C (C24)) | mannosylinositol phosphorylceramide C (C24) [Golgi] + 1-phosphatidyl-1D-myo-inositol (1-16:0, 2-16:1) [Golgi membrane] → inositol phosphomannosylinositol phosphoceramide C (C24) [Golgi] + diglyceride (1-16:0, 2-16:1) [Golgi membrane] | several | 2.-.-.- | IPT1 | 18296751, 9368028
inositolphosphotransferase (PI (1-16:1, 2-16:1) MIPC-C (C24)) | mannosylinositol phosphorylceramide C (C24) [Golgi] + 1-phosphatidyl-1D-myo-inositol (1-16:1, 2-16:1) [Golgi membrane] → inositol phosphomannosylinositol phosphoceramide C (C24) [Golgi] + diglyceride (1-16:1, 2-16:1) [Golgi membrane] | several | 2.-.-.- | IPT1 | 18296751, 9368028
inositolphosphotransferase (PI (1-18:0, 2-16:1) MIPC-C (C24)) | mannosylinositol phosphorylceramide C (C24) [Golgi] + 1-phosphatidyl-1D-myo-inositol (1-18:0, 2-16:1) [Golgi membrane] → inositol phosphomannosylinositol phosphoceramide C (C24) [Golgi] + diglyceride (1-18:0, 2-16:1) [Golgi membrane] | several | 2.-.-.- | IPT1 | 18296751, 9368028
inositolphosphotransferase (PI (1-18:1, 2-16:1) MIPC-C (C24)) | mannosylinositol phosphorylceramide C (C24) [Golgi] + 1-phosphatidyl-1D-myo-inositol (1-18:1, 2-16:1) [Golgi membrane] → inositol phosphomannosylinositol phosphoceramide C (C24) [Golgi] + diglyceride (1-18:1, 2-16:1) [Golgi membrane] | several | 2.-.-.- | IPT1 | 18296751, 9368028
inositolphosphotransferase (PI (1-16:0, 2-18:1) MIPC-C (C24)) | mannosylinositol phosphorylceramide C (C24) [Golgi] + 1-phosphatidyl-1D-myo-inositol (1-16:0, 2-18:1) [Golgi membrane] → inositol phosphomannosylinositol phosphoceramide C (C24) [Golgi] + diglyceride (1-16:0, 2-18:1) [Golgi membrane] | several | 2.-.-.- | IPT1 | 18296751, 9368028
inositolphosphotransferase (PI (1-16:1, 2-18:1) MIPC-C (C24)) | mannosylinositol phosphorylceramide C (C24) [Golgi] + 1-phosphatidyl-1D-myo-inositol (1-16:1, 2-18:1) [Golgi membrane] → inositol phosphomannosylinositol phosphoceramide C (C24) [Golgi] + diglyceride (1-16:1, 2-18:1) [Golgi membrane] | several | 2.-.-.- | IPT1 | 18296751, 9368028
inositolphosphotransferase (PI (1-18:0, 2-18:1) MIPC-C (C24)) | mannosylinositol phosphorylceramide C (C24) [Golgi] + 1-phosphatidyl-1D-myo-inositol (1-18:0, 2-18:1) [Golgi membrane] → inositol phosphomannosylinositol phosphoceramide C (C24) [Golgi] + diglyceride (1-18:0, 2-18:1) [Golgi membrane] | several | 2.-.-.- | IPT1 | 18296751, 9368028
inositolphosphotransferase (PI (1-18:1, 2-18:1) MIPC-C (C24)) | mannosylinositol phosphorylceramide C (C24) [Golgi] + 1-phosphatidyl-1D-myo-inositol (1-18:1, 2-18:1) [Golgi membrane] → inositol phosphomannosylinositol phosphoceramide C (C24) [Golgi] + diglyceride (1-18:1, 2-18:1) [Golgi membrane] | several | 2.-.-.- | IPT1 | 18296751, 9368028
IPC synthase (PI (1-16:1, 2-16:1) ceramide-3 (C24)) | ceramide-3 (C24) [Golgi] + 1-phosphatidyl-1D-myo-inositol (1-16:1, 2-16:1) [Golgi membrane] → inositol-P-ceramide C (C24) [Golgi] + diglyceride (1-16:1, 2-16:1) [Golgi membrane] | several | 2.-.-.- | KEI1 and AUR1 | 18296751, 9092515
IPC synthase (PI (1-18:0, 2-16:1) ceramide-3 (C24)) | ceramide-3 (C24) [Golgi] + 1-phosphatidyl-1D-myo-inositol (1-18:0, 2-16:1) [Golgi membrane] → inositol-P-ceramide C (C24) [Golgi] + diglyceride (1-18:0, 2-16:1) [Golgi membrane] | several | 2.-.-.- | KEI1 and AUR1 | 18296751, 9092515
IPC synthase (PI (1-18:1, 2-16:1) ceramide-3 (C24)) | ceramide-3 (C24) [Golgi] + 1-phosphatidyl-1D-myo-inositol (1-18:1, 2-16:1) [Golgi membrane] → inositol-P-ceramide C (C24) [Golgi] + diglyceride (1-18:1, 2-16:1) [Golgi membrane] | several | 2.-.-.- | KEI1 and AUR1 | 18296751, 9092515
IPC synthase (PI (1-16:0, 2-18:1) ceramide-3 (C24)) | ceramide-3 (C24) [Golgi] + 1-phosphatidyl-1D-myo-inositol (1-16:0, 2-18:1) [Golgi membrane] → inositol-P-ceramide C (C24) [Golgi] + diglyceride (1-16:0, 2-18:1) [Golgi membrane] | several | 2.-.-.- | KEI1 and AUR1 | 18296751, 9092515
IPC synthase (PI (1-16:1, 2-18:1) ceramide-3 (C24)) | ceramide-3 (C24) [Golgi] + 1-phosphatidyl-1D-myo-inositol (1-16:1, 2-18:1) [Golgi membrane] → inositol-P-ceramide C (C24) [Golgi] + diglyceride (1-16:1, 2-18:1) [Golgi membrane] | several | 2.-.-.- | KEI1 and AUR1 | 18296751, 9092515
IPC synthase (PI (1-18:0, 2-18:1) ceramide-3 (C24)) | ceramide-3 (C24) [Golgi] + 1-phosphatidyl-1D-myo-inositol (1-18:0, 2-18:1) [Golgi membrane] → inositol-P-ceramide C (C24) [Golgi] + diglyceride (1-18:0, 2-18:1) [Golgi membrane] | several | 2.-.-.- | KEI1 and AUR1 | 18296751, 9092515
IPC synthase (PI (1-18:1, 2-18:1) ceramide-3 (C24)) | ceramide-3 (C24) [Golgi] + 1-phosphatidyl-1D-myo-inositol (1-18:1, 2-18:1) [Golgi membrane] → inositol-P-ceramide C (C24) [Golgi] + diglyceride (1-18:1, 2-18:1) [Golgi membrane] | several | 2.-.-.- | KEI1 and AUR1 | 18296751, 9092515
IPC synthase (PI (1-16:0, 2-16:1) ceramide-3 (C26)) | ceramide-3 (C26) [Golgi] + 1-phosphatidyl-1D-myo-inositol (1-16:0, 2-16:1) [Golgi membrane] → inositol-P-ceramide C (C26) [Golgi] + diglyceride (1-16:0, 2-16:1) [Golgi membrane] | several | 2.-.-.- | KEI1 and AUR1 | 18296751, 9092515
MIPC synthase | GDP-alpha-D-mannose + inositol-P-ceramide C (C26) → GDP + H+ + mannosylinositol phosphorylceramide C (C26) | Golgi | 2.-.-.-, 2.4.-.- | (CSG2 and CSH1) or (CSG2 and SUR1) | 12954640, 18296751
inositolphosphotransferase (PI (1-16:0, 2-16:1) MIPC-C (C26)) | mannosylinositol phosphorylceramide C (C26) [Golgi] + 1-phosphatidyl-1D-myo-inositol (1-16:0, 2-16:1) [Golgi membrane] → inositol phosphomannosylinositol phosphoceramide C (C26) [Golgi] + diglyceride (1-16:0, 2-16:1) [Golgi membrane] | several | 2.-.-.- | IPT1 | 18296751, 9368028
inositolphosphotransferase (PI (1-16:1, 2-16:1) MIPC-C (C26)) | mannosylinositol phosphorylceramide C (C26) [Golgi] + 1-phosphatidyl-1D-myo-inositol (1-16:1, 2-16:1) [Golgi membrane] → inositol phosphomannosylinositol phosphoceramide C (C26) [Golgi] + diglyceride (1-16:1, 2-16:1) [Golgi membrane] | several | 2.-.-.- | IPT1 | 18296751, 9368028
inositolphosphotransferase (PI (1-18:0, 2-16:1) MIPC-C (C26)) | mannosylinositol phosphorylceramide C (C26) [Golgi] + 1-phosphatidyl-1D-myo-inositol (1-18:0, 2-16:1) [Golgi membrane] → inositol phosphomannosylinositol phosphoceramide C (C26) [Golgi] + diglyceride (1-18:0, 2-16:1) [Golgi membrane] | several | 2.-.-.- | IPT1 | 18296751, 9368028
inositolphosphotransferase (PI (1-18:1, 2-16:1) MIPC-C (C26)) | mannosylinositol phosphorylceramide C (C26) [Golgi] + 1-phosphatidyl-1D-myo-inositol (1-18:1, 2-16:1) [Golgi membrane] → inositol phosphomannosylinositol phosphoceramide C (C26) [Golgi] + diglyceride (1-18:1, 2-16:1) [Golgi membrane] | several | 2.-.-.- | IPT1 | 18296751, 9368028
inositolphosphotransferase (PI (1-16:0, 2-18:1) MIPC-C (C26)) | mannosylinositol phosphorylceramide C (C26) [Golgi] + 1-phosphatidyl-1D-myo-inositol (1-16:0, 2-18:1) [Golgi membrane] → inositol phosphomannosylinositol phosphoceramide C (C26) [Golgi] + diglyceride (1-16:0, 2-18:1) [Golgi membrane] | several | 2.-.-.- | IPT1 | 18296751, 9368028
inositolphosphotransferase (PI (1-16:1, 2-18:1) MIPC-C (C26)) | mannosylinositol phosphorylceramide C (C26) [Golgi] + 1-phosphatidyl-1D-myo-inositol (1-16:1, 2-18:1) [Golgi membrane] → inositol phosphomannosylinositol phosphoceramide C (C26) [Golgi] + diglyceride (1-16:1, 2-18:1) [Golgi membrane] | several | 2.-.-.- | IPT1 | 18296751, 9368028
inositolphosphotransferase (PI (1-18:0, 2-18:1) MIPC-C (C26)) | mannosylinositol phosphorylceramide C (C26) [Golgi] + 1-phosphatidyl-1D-myo-inositol (1-18:0, 2-18:1) [Golgi membrane] → inositol phosphomannosylinositol phosphoceramide C (C26) [Golgi] + diglyceride (1-18:0, 2-18:1) [Golgi membrane] | several | 2.-.-.- | IPT1 | 18296751, 9368028
inositolphosphotransferase (PI (1-18:1, 2-18:1) MIPC-C (C26)) | mannosylinositol phosphorylceramide C (C26) [Golgi] + 1-phosphatidyl-1D-myo-inositol (1-18:1, 2-18:1) [Golgi membrane] → inositol phosphomannosylinositol phosphoceramide C (C26) [Golgi] + diglyceride (1-18:1, 2-18:1) [Golgi membrane] | several | 2.-.-.- | IPT1 | 18296751, 9368028
IPC synthase (PI (1-16:1, 2-16:1) ceramide-3 (C26)) | ceramide-3 (C26) [Golgi] + 1-phosphatidyl-1D-myo-inositol (1-16:1, 2-16:1) [Golgi membrane] → inositol-P-ceramide C (C26) [Golgi] + diglyceride (1-16:1, 2-16:1) [Golgi membrane] | several | 2.-.-.- | KEI1 and AUR1 | 18296751, 9092515
IPC synthase (PI (1-18:0, 2-16:1) ceramide-3 (C26)) | ceramide-3 (C26) [Golgi] + 1-phosphatidyl-1D-myo-inositol (1-18:0, 2-16:1) [Golgi membrane] → inositol-P-ceramide C (C26) [Golgi] + diglyceride (1-18:0, 2-16:1) [Golgi membrane] | several | 2.-.-.- | KEI1 and AUR1 | 18296751, 9092515
IPC synthase (PI (1-18:1, 2-16:1) ceramide-3 (C26)) | ceramide-3 (C26) [Golgi] + 1-phosphatidyl-1D-myo-inositol (1-18:1, 2-16:1) [Golgi membrane] → inositol-P-ceramide C (C26) [Golgi] + diglyceride (1-18:1, 2-16:1) [Golgi membrane] | several | 2.-.-.- | KEI1 and AUR1 | 18296751, 9092515
IPC synthase (PI (1-16:0, 2-18:1) ceramide-3 (C26)) | ceramide-3 (C26) [Golgi] + 1-phosphatidyl-1D-myo-inositol (1-16:0, 2-18:1) [Golgi membrane] → inositol-P-ceramide C (C26) [Golgi] + diglyceride (1-16:0, 2-18:1) [Golgi membrane] | several | 2.-.-.- | KEI1 and AUR1 | 18296751, 9092515
IPC synthase (PI (1-16:1, 2-18:1) ceramide-3 (C26)) | ceramide-3 (C26) [Golgi] + 1-phosphatidyl-1D-myo-inositol (1-16:1, 2-18:1) [Golgi membrane] → inositol-P-ceramide C (C26) [Golgi] + diglyceride (1-16:1, 2-18:1) [Golgi membrane] | several | 2.-.-.- | KEI1 and AUR1 | 18296751, 9092515
IPC synthase (PI (1-18:0, 2-18:1) ceramide-3 (C26)) | ceramide-3 (C26) [Golgi] + 1-phosphatidyl-1D-myo-inositol (1-18:0, 2-18:1) [Golgi membrane] → inositol-P-ceramide C (C26) [Golgi] + diglyceride (1-18:0, 2-18:1) [Golgi membrane] | several | 2.-.-.- | KEI1 and AUR1 | 18296751, 9092515
IPC synthase (PI (1-18:1, 2-18:1) ceramide-3 (C26)) | ceramide-3 (C26) [Golgi] + 1-phosphatidyl-1D-myo-inositol (1-18:1, 2-18:1) [Golgi membrane] → inositol-P-ceramide C (C26) [Golgi] + diglyceride (1-18:1, 2-18:1) [Golgi membrane] | several | 2.-.-.- | KEI1 and AUR1 | 18296751, 9092515
IPC synthase (PI (1-16:0, 2-16:1) ceramide-4 (C24)) | ceramide-4 (C24) [Golgi] + 1-phosphatidyl-1D-myo-inositol (1-16:0, 2-16:1) [Golgi membrane] → inositol-P-ceramide D (C24) [Golgi] + diglyceride (1-16:0, 2-16:1) [Golgi membrane] | several | 2.-.-.- | KEI1 and AUR1 | 18296751, 9092515
MIPC synthase | GDP-alpha-D-mannose + inositol-P-ceramide D (C24) → GDP + H+ + mannosylinositol phosphorylceramide D (C24) | Golgi | 2.-.-.-, 2.4.-.- | (CSG2 and CSH1) or (CSG2 and SUR1) | 12954640, 18296751
inositolphosphotransferase (PI (1-16:0, 2-16:1) MIPC-D (C24)) | mannosylinositol phosphorylceramide D (C24) [Golgi] + 1-phosphatidyl-1D-myo-inositol (1-16:0, 2-16:1) [Golgi membrane] → inositol phosphomannosylinositol phosphoceramide D (C24) [Golgi] + diglyceride (1-16:0, 2-16:1) [Golgi membrane] | several | 2.-.-.- | IPT1 | 18296751, 9368028
inositolphosphotransferase (PI (1-16:1, 2-16:1) MIPC-D (C24)) | mannosylinositol phosphorylceramide D (C24) [Golgi] + 1-phosphatidyl-1D-myo-inositol (1-16:1, 2-16:1) [Golgi membrane] → inositol phosphomannosylinositol phosphoceramide D (C24) [Golgi] + diglyceride (1-16:1, 2-16:1) [Golgi membrane] | several | 2.-.-.- | IPT1 | 18296751, 9368028
inositolphosphotransferase (PI (1-18:0, 2-16:1) MIPC-D (C24)) | mannosylinositol phosphorylceramide D (C24) [Golgi] + 1-phosphatidyl-1D-myo-inositol (1-18:0, 2-16:1) [Golgi membrane] → inositol phosphomannosylinositol phosphoceramide D (C24) [Golgi] + diglyceride (1-18:0, 2-16:1) [Golgi membrane] | several | 2.-.-.- | IPT1 | 18296751, 9368028
inositolphosphotransferase (PI (1-18:1, 2-16:1) MIPC-D (C24)) | mannosylinositol phosphorylceramide D (C24) [Golgi] + 1-phosphatidyl-1D-myo-inositol (1-18:1, 2-16:1) [Golgi membrane] → inositol phosphomannosylinositol phosphoceramide D (C24) [Golgi] + diglyceride (1-18:1, 2-16:1) [Golgi membrane] | several | 2.-.-.- | IPT1 | 18296751, 9368028
inositolphosphotransferase (PI (1-16:0, 2-18:1) MIPC-D (C24)) | mannosylinositol phosphorylceramide D (C24) [Golgi] + 1-phosphatidyl-1D-myo-inositol (1-16:0, 2-18:1) [Golgi membrane] → inositol phosphomannosylinositol phosphoceramide D (C24) [Golgi] + diglyceride (1-16:0, 2-18:1) [Golgi membrane] | several | 2.-.-.- | IPT1 | 18296751, 9368028
inositolphosphotransferase (PI (1-16:1, 2-18:1) MIPC-D (C24)) | mannosylinositol phosphorylceramide D (C24) [Golgi] + 1-phosphatidyl-1D-myo-inositol (1-16:1, 2-18:1) [Golgi membrane] → inositol phosphomannosylinositol phosphoceramide D (C24) [Golgi] + diglyceride (1-16:1, 2-18:1) [Golgi membrane] | several | 2.-.-.- | IPT1 | 18296751, 9368028
inositolphosphotransferase (PI (1-18:0, 2-18:1) MIPC-D (C24)) | mannosylinositol phosphorylceramide D (C24) [Golgi] + 1-phosphatidyl-1D-myo-inositol (1-18:0, 2-18:1) [Golgi membrane] → inositol phosphomannosylinositol phosphoceramide D (C24) [Golgi] + diglyceride (1-18:0, 2-18:1) [Golgi membrane] | several | 2.-.-.- | IPT1 | 18296751, 9368028
inositolphosphotransferase (PI (1-18:1, 2-18:1) MIPC-D (C24)) | mannosylinositol phosphorylceramide D (C24) [Golgi] + 1-phosphatidyl-1D-myo-inositol (1-18:1, 2-18:1) [Golgi membrane] → inositol phosphomannosylinositol phosphoceramide D (C24) [Golgi] + diglyceride (1-18:1, 2-18:1) [Golgi membrane] | several | 2.-.-.- | IPT1 | 18296751, 9368028
IPC synthase (PI (1-16:1, 2-16:1) ceramide-4 (C24)) | ceramide-4 (C24) [Golgi] + 1-phosphatidyl-1D-myo-inositol (1-16:1, 2-16:1) [Golgi membrane] → inositol-P-ceramide D (C24) [Golgi] + diglyceride (1-16:1, 2-16:1) [Golgi membrane] | several | 2.-.-.- | KEI1 and AUR1 | 18296751, 9092515
IPC synthase (PI (1-18:0, 2-16:1) ceramide-4 (C24)) | ceramide-4 (C24) [Golgi] + 1-phosphatidyl-1D-myo-inositol (1-18:0, 2-16:1) [Golgi membrane] → inositol-P-ceramide D (C24) [Golgi] + diglyceride (1-18:0, 2-16:1) [Golgi membrane] | several | 2.-.-.- | KEI1 and AUR1 | 18296751, 9092515
IPC synthase (PI (1-18:1, 2-16:1) ceramide-4 (C24)) | ceramide-4 (C24) [Golgi] + 1-phosphatidyl-1D-myo-inositol (1-18:1, 2-16:1) [Golgi membrane] → inositol-P-ceramide D (C24) [Golgi] + diglyceride (1-18:1, 2-16:1) [Golgi membrane] | several | 2.-.-.- | KEI1 and AUR1 | 18296751, 9092515
IPC synthase (PI (1-16:0, 2-18:1) ceramide-4 (C24)) | ceramide-4 (C24) [Golgi] + 1-phosphatidyl-1D-myo-inositol (1-16:0, 2-18:1) [Golgi membrane] → inositol-P-ceramide D (C24) [Golgi] + diglyceride (1-16:0, 2-18:1) [Golgi membrane] | several | 2.-.-.- | KEI1 and AUR1 | 18296751, 9092515
IPC synthase (PI (1-16:1, 2-18:1) ceramide-4 (C24)) | ceramide-4 (C24) [Golgi] + 1-phosphatidyl-1D-myo-inositol (1-16:1, 2-18:1) [Golgi membrane] → inositol-P-ceramide D (C24) [Golgi] + diglyceride (1-16:1, 2-18:1) [Golgi membrane] | several | 2.-.-.- | KEI1 and AUR1 | 18296751, 9092515
IPC synthase (PI (1-18:0, 2-18:1) ceramide-4 (C24)) | ceramide-4 (C24) [Golgi] + 1-phosphatidyl-1D-myo-inositol (1-18:0, 2-18:1) [Golgi membrane] → inositol-P-ceramide D (C24) [Golgi] + diglyceride (1-18:0, 2-18:1) [Golgi membrane] | several | 2.-.-.- | KEI1 and AUR1 | 18296751, 9092515
IPC synthase (PI (1-18:1, 2-18:1) ceramide-4 (C24)) | ceramide-4 (C24) [Golgi] + 1-phosphatidyl-1D-myo-inositol (1-18:1, 2-18:1) [Golgi membrane] → inositol-P-ceramide D (C24) [Golgi] + diglyceride (1-18:1, 2-18:1) [Golgi membrane] | several | 2.-.-.- | KEI1 and AUR1 | 18296751, 9092515
IPC synthase (PI (1-16:0, 2-16:1) ceramide-4 (C26)) | ceramide-4 (C26) [Golgi] + 1-phosphatidyl-1D-myo-inositol (1-16:0, 2-16:1) [Golgi membrane] → inositol-P-ceramide D (C26) [Golgi] + diglyceride (1-16:0, 2-16:1) [Golgi membrane] | several | 2.-.-.- | KEI1 and AUR1 | 18296751, 9092515
MIPC synthase | GDP-alpha-D-mannose + inositol-P-ceramide D (C26) → GDP + H+ + mannosylinositol phosphorylceramide D (C26) | Golgi | 2.-.-.-, 2.4.-.- | (CSG2 and CSH1) or (CSG2 and SUR1) | 12954640, 18296751
inositolphosphotransferase (PI (1-16:0, 2-16:1) MIPC-D (C26)) | mannosylinositol phosphorylceramide D (C26) [Golgi] + 1-phosphatidyl-1D-myo-inositol (1-16:0, 2-16:1) [Golgi membrane] → inositol phosphomannosylinositol phosphoceramide D (C26) [Golgi] + diglyceride (1-16:0, 2-16:1) [Golgi membrane] | several | 2.-.-.- | IPT1 | 18296751, 9368028
inositolphosphotransferase (PI (1-16:1, 2-16:1) MIPC-D (C26)) | mannosylinositol phosphorylceramide D (C26) [Golgi] + 1-phosphatidyl-1D-myo-inositol (1-16:1, 2-16:1) [Golgi membrane] → inositol phosphomannosylinositol phosphoceramide D (C26) [Golgi] + diglyceride (1-16:1, 2-16:1) [Golgi membrane] | several | 2.-.-.- | IPT1 | 18296751, 9368028
inositolphosphotransferase (PI (1-18:0, 2-16:1) MIPC-D (C26)) | mannosylinositol phosphorylceramide D (C26) [Golgi] + 1-phosphatidyl-1D-myo-inositol (1-18:0, 2-16:1) [Golgi membrane] → inositol phosphomannosylinositol phosphoceramide D (C26) [Golgi] + diglyceride (1-18:0, 2-16:1) [Golgi membrane] | several | 2.-.-.- | IPT1 | 18296751, 9368028
inositolphosphotransferase (PI (1-18:1, 2-16:1) MIPC-D (C26)) | mannosylinositol phosphorylceramide D (C26) [Golgi] + 1-phosphatidyl-1D-myo-inositol (1-18:1, 2-16:1) [Golgi membrane] → inositol phosphomannosylinositol phosphoceramide D (C26) [Golgi] + diglyceride (1-18:1, 2-16:1) [Golgi membrane] | several | 2.-.-.- | IPT1 | 18296751, 9368028
inositolphosphotransferase (PI (1-16:0, 2-18:1) MIPC-D (C26)) | mannosylinositol phosphorylceramide D (C26) [Golgi] + 1-phosphatidyl-1D-myo-inositol (1-16:0, 2-18:1) [Golgi membrane] → inositol phosphomannosylinositol phosphoceramide D (C26) [Golgi] + diglyceride (1-16:0, 2-18:1) [Golgi membrane] | several | 2.-.-.- | IPT1 | 18296751, 9368028
inositolphosphotransferase (PI (1-16:1, 2-18:1) MIPC-D (C26)) | mannosylinositol phosphorylceramide D (C26) [Golgi] + 1-phosphatidyl-1D-myo-inositol (1-16:1, 2-18:1) [Golgi membrane] → inositol phosphomannosylinositol phosphoceramide D (C26) [Golgi] + diglyceride (1-16:1, 2-18:1) [Golgi membrane] | several | 2.-.-.- | IPT1 | 18296751, 9368028
inositolphosphotransferase (PI (1-18:0, 2-18:1) MIPC-D (C26)) | mannosylinositol phosphorylceramide D (C26) [Golgi] + 1-phosphatidyl-1D-myo-inositol (1-18:0, 2-18:1) [Golgi membrane] → inositol phosphomannosylinositol phosphoceramide D (C26) [Golgi] + diglyceride (1-18:0, 2-18:1) [Golgi membrane] | several | 2.-.-.- | IPT1 | 18296751, 9368028
inositolphosphotransferase (PI (1-18:1, 2-18:1) MIPC-D (C26)) | mannosylinositol phosphorylceramide D (C26) [Golgi] + 1-phosphatidyl-1D-myo-inositol (1-18:1, 2-18:1) [Golgi membrane] → inositol phosphomannosylinositol phosphoceramide D (C26) [Golgi] + diglyceride (1-18:1, 2-18:1) [Golgi membrane] | several | 2.-.-.- | IPT1 | 18296751, 9368028
IPC synthase (PI (1-16:1, 2-16:1) ceramide-4 (C26)) | ceramide-4 (C26) [Golgi] + 1-phosphatidyl-1D-myo-inositol (1-16:1, 2-16:1) [Golgi membrane] → inositol-P-ceramide D (C26) [Golgi] + diglyceride (1-16:1, 2-16:1) [Golgi membrane] | several | 2.-.-.- | KEI1 and AUR1 | 18296751, 9092515
IPC synthase (PI (1-18:0, 2-16:1) ceramide-4 (C26)) | ceramide-4 (C26) [Golgi] + 1-phosphatidyl-1D-myo-inositol (1-18:0, 2-16:1) [Golgi membrane] → inositol-P-ceramide D (C26) [Golgi] + diglyceride (1-18:0, 2-16:1) [Golgi membrane] | several | 2.-.-.- | KEI1 and AUR1 | 18296751, 9092515
IPC synthase (PI (1-18:1, 2-16:1) ceramide-4 (C26)) | ceramide-4 (C26) [Golgi] + 1-phosphatidyl-1D-myo-inositol (1-18:1, 2-16:1) [Golgi membrane] → inositol-P-ceramide D (C26) [Golgi] + diglyceride (1-18:1, 2-16:1) [Golgi membrane] | several | 2.-.-.- | KEI1 and AUR1 | 18296751, 9092515
IPC synthase (PI (1-16:0, 2-18:1) ceramide-4 (C26)) | ceramide-4 (C26) [Golgi] + 1-phosphatidyl-1D-myo-inositol (1-16:0, 2-18:1) [Golgi membrane] → inositol-P-ceramide D (C26) [Golgi] + diglyceride (1-16:0, 2-18:1) [Golgi membrane] | several | 2.-.-.- | KEI1 and AUR1 | 18296751, 9092515
IPC synthase (PI (1-16:1, 2-18:1) ceramide-4 (C26)) | ceramide-4 (C26) [Golgi] + 1-phosphatidyl-1D-myo-inositol (1-16:1, 2-18:1) [Golgi membrane] → inositol-P-ceramide D (C26) [Golgi] + diglyceride (1-16:1, 2-18:1) [Golgi membrane] | several | 2.-.-.- | KEI1 and AUR1 | 18296751, 9092515
IPC synthase (PI (1-18:0, 2-18:1) ceramide-4 (C26)) | ceramide-4 (C26) [Golgi] + 1-phosphatidyl-1D-myo-inositol (1-18:0, 2-18:1) [Golgi membrane] → inositol-P-ceramide D (C26) [Golgi] + diglyceride (1-18:0, 2-18:1) [Golgi membrane] | several | 2.-.-.- | KEI1 and AUR1 | 18296751, 9092515
IPC synthase (PI (1-18:1, 2-18:1) ceramide-4 (C26)) | ceramide-4 (C26) [Golgi] + 1-phosphatidyl-1D-myo-inositol (1-18:1, 2-18:1) [Golgi membrane] → inositol-P-ceramide D (C26) [Golgi] + diglyceride (1-18:1, 2-18:1) [Golgi membrane] | several | 2.-.-.- | KEI1 and AUR1 | 18296751, 9092515

Subsystem: Sphingoglycolipid metabolism